bin_086 (David-Lee86/min-com-choc): adenosine nucleotides degradation II
Organism: an organism or community that the file does not name
5 reactions and 6 genes.

1. 5'-nucleotidase
   AMP + H2O → adenosine + phosphate  (cytosol)
   Genes: bin_086_contig8_412131_413231_-

2. adenosine deaminase
   adenosine + H2O + H+ → inosine + ammonium  (cytosol)
   Genes: (bin_086_contig8_468661_469065_+) or (bin_086_contig2_132790_133662_-) or (bin_086_contig8_348511_348780_+)

3. inosine:orthophosphate ribosyltransferase
   inosine + phosphate ⇌ hypoxanthine + α-D-ribose-1-phosphate  (cytosol)
   Genes: (bin_086_contig1_46288_46878_-) or (bin_086_contig1_46911_47264_-)

4. Xanthine:NAD+ oxidoreductase
   hypoxanthine + NAD+ + H2O → xanthine + NADH + H+  (cytosol)

5. xanthine:NAD+ oxidoreductase
   xanthine + NAD+ + H2O ⇌ urate + NADH + H+  (cytosol)

Genes: bin_086_contig8_412131_413231_-, bin_086_contig8_468661_469065_+, bin_086_contig2_132790_133662_-, bin_086_contig8_348511_348780_+, bin_086_contig1_46288_46878_-, bin_086_contig1_46911_47264_-